ModelinRefCondition_mppp9om (SystemsBioinformatics/cbmpy): Membrane Lipid Metabolism
Organism: an organism or community that the file does not name
3 reactions.
The model file names no subsystems; reactions are grouped by the subsystem or pathway that their identifiers have in BiGG, VMH, KEGG or MetaCyc, so a group may be only a fragment of its pathway.

1. beta-ketoacyl-ACP synthase, EC 2.3.1.-, 2.3.1.179, 2.3.1.180
   H+ + Malonyl-[acyl-carrier protein] + Acetyl-ACP → CO2 + Acetoacetyl-ACP + acyl carrier protein  (cytosol)

2. Malonyl-CoA-ACP transacylase, EC 2.3.1.-, 2.3.1.0, 2.3.1.39
   acyl carrier protein + Malonyl-CoA ⇌ Malonyl-[acyl-carrier protein] + Coenzyme A  (cytosol)

3. beta-ketoacyl-ACP synthase (2), EC 2.3.1.180
   H+ + Malonyl-[acyl-carrier protein] + Acetyl-CoA → CO2 + Acetoacetyl-ACP + Coenzyme A  (cytosol)